Phenylpropanoid biosynthesis in Escherichia coli 2719100
Subsystem of AGORA2 Escherichia coli 2719100, a genome-scale metabolic model of Escherichia coli 2719100, version 2.01. It holds 4 reactions and 2 genes.

- Coniferaldehyde + Water + Nicotinamide adenine dinucleotide phosphate <-> Ferulate + 2 proton + Nicotinamide adenine dinucleotide phosphate - reduced in the cytosol. Coniferyl aldehyde:NADP oxidoreductase, encoded by WP_001295619.1 or EC2719100_RS08595.
- Coniferaldehyde + Water + Nicotinamide adenine dinucleotide <-> Ferulate + 2 proton + Nicotinamide adenine dinucleotide - reduced in the cytosol. Coniferyl aldehyde:NAD oxidoreductase, encoded by WP_001295619.1 or EC2719100_RS08595.
- Water + Nicotinamide adenine dinucleotide phosphate + Sinapaldehyde <-> 2 proton + Nicotinamide adenine dinucleotide phosphate - reduced + Sinapate in the cytosol. sinapoyl aldehyde:NADP oxidoreductase, encoded by EC2719100_RS08595 or WP_001295619.1.
- Water + Nicotinamide adenine dinucleotide + Sinapaldehyde <-> 2 proton + Nicotinamide adenine dinucleotide - reduced + Sinapate in the cytosol. sinapoyl aldehyde:NAD oxidoreductase, encoded by WP_001295619.1 or EC2719100_RS08595.

Genes: WP_001295619.1, EC2719100_RS08595